One subsystem of AGORA2 Escherichia coli p0305293 6, a genome-scale metabolic model of Escherichia coli p0305293 6, version 2.01: 3 reactions and 6 genes.

- 2 H+ + 2 superoxide => Hydrogen peroxide + O2 in the cytosol. Superoxide Dismutase (EC 1.15.1.1), encoded by ECP03052936_RS04560 or ECP03052936_RS00175 or ECP03052936_RS00220.
- Hydrogen peroxide + Reduced thioredoxin => 2 H2O + Oxidized thioredoxin in the cytosol. hydrogen peroxide reductase (thioredoxin) (EC 1.11.1.7), encoded by ECP03052936_RS05185.
- 2 Hydrogen peroxide => 2 H2O + O2 in the cytosol. Hydrogen-Peroxide:Hydrogen-Peroxide Oxidoreductase Ec:1.11.1.6, encoded by ECP03052936_RS04370 or ECP03052936_RS14775.

Subsystem: ROS detoxification